One subsystem of SRR9220508.asm1 (Gibbons-Lab/2021_microbiome_course_data), a genome-scale metabolic model of an organism or community that the file does not name: 32 reactions and 61 genes.
The model file names no subsystems; reactions are grouped by the subsystem or pathway that their identifiers have in BiGG, VMH, KEGG or MetaCyc, so a group may be only a fragment of its pathway.

1. 6-phospho-beta-glucosidase, EC 3.2.1.86
   H2O + Salicin 6-phosphate ⇌ 2-(Hydroxymethyl)phenol + D-Glucose 6-phosphate  (cytosol)
   Genes: k141_80_254

2. Glucose-6-phosphate phosphatase, EC 3.1.3.58, 3.1.3.9
   D-Glucose 6-phosphate + H2O → D-Glucose + Phosphate  (cytosol)
   Genes: k141_107_67 or k141_136_143 or k141_94_23

3. GalMr_2
   Alpha D-glucose ⇌ D-Glucose  (cytosol)

4. Hexokinase (D-glucose:ATP), EC 2.7.1.1, 2.7.1.2
   ATP + D-Glucose → ADP + D-Glucose 6-phosphate + H+  (cytosol)
   Genes: k141_136_62 or k141_157_51 or k141_90_93

5. Glucose-6-phosphate isomerase, EC 5.3.1.9
   D-Glucose 6-phosphate ⇌ D-Fructose 6-phosphate  (cytosol)
   Genes: k141_76_21 or k141_83_9

6. Fructose 6-phosphate aldolase, EC 4.1.2
   D-Fructose 6-phosphate ⇌ Dihydroxyacetone + Glyceraldehyde 3-phosphate  (cytosol)
   Genes: k141_107_64 or k141_79_81

7. Fructose-bisphosphate aldolase, EC 4.1.2.13
   D-Fructose 1,6-bisphosphate ⇌ Dihydroxyacetone phosphate + Glyceraldehyde 3-phosphate  (cytosol)
   Genes: k141_111_157 or k141_111_158 or k141_157_127 or k141_65_143 or k141_80_228

8. Triose-phosphate isomerase, EC 5.3.1.1
   Dihydroxyacetone phosphate ⇌ Glyceraldehyde 3-phosphate  (cytosol)
   Genes: k141_79_50 or k141_80_227

9. Glyceraldehyde-3-phosphate dehydrogenase, EC 1.2.1.12, 1.2.1.59
   Glyceraldehyde 3-phosphate + Nicotinamide adenine dinucleotide + Phosphate ⇌ 3-Phospho-D-glyceroyl phosphate + H+ + Nicotinamide adenine dinucleotide - reduced  (cytosol)
   Genes: k141_144_32 or k141_65_149 or k141_80_226

10. Glyceraldehyde-3-phosphate dehydrogenase (NAD(P)+) (phosphorylating), EC 1.2.1.13, 1.2.1.59
   3-Phospho-D-glyceroyl phosphate + H+ + Nicotinamide adenine dinucleotide phosphate - reduced → Glyceraldehyde 3-phosphate + Nicotinamide adenine dinucleotide phosphate + Phosphate  (cytosol)
   Genes: k141_144_32 or k141_80_226

11. GD3P2
   Glyceraldehyde 3-phosphate + H2O + Nicotinamide adenine dinucleotide phosphate → 3-Phospho-D-glycerate + 2 H+ + Nicotinamide adenine dinucleotide phosphate - reduced  (cytosol)
   Genes: k141_138_3

12. Phosphoglycerate kinase, EC 2.7.2.3
   3-Phospho-D-glycerate + ATP ⇌ 3-Phospho-D-glyceroyl phosphate + ADP  (cytosol)
   Genes: k141_80_227

13. Phosphoglycerate mutase, EC 5.4.2.1, 5.4.2.11, 5.4.2.12
   D-Glycerate 2-phosphate ⇌ 3-Phospho-D-glycerate  (cytosol)
   Genes: k141_108_81 or k141_129_171 or k141_86_155

14. Glucose 6 phosphate isomerase, EC 5.3.1.9
   Beta D glucose 6 phosphate ⇌ D-Fructose 6-phosphate  (cytosol)
   Genes: k141_76_21

15. Phosphofructokinase, EC 2.7.1.11
   ATP + D-Fructose 6-phosphate → ADP + D-Fructose 1,6-bisphosphate + H+  (cytosol)
   Genes: k141_65_94 or k141_79_47 or (k141_65_94 and k141_79_47)

16. Fructose-bisphosphatase, EC 3.1.3.11
   D-Fructose 1,6-bisphosphate + H2O → D-Fructose 6-phosphate + Phosphate  (cytosol)
   Genes: k141_132_59 or k141_138_86 or k141_145_12 or k141_145_28 or k141_79_56 or k141_80_218

17. Glucose-6-phosphateisomerase,glycosome
   Alpha-D-glucose 6 phosphate ⇌ D-Fructose 6-phosphate  (cytosol)
   Genes: k141_76_21

18. Alcohol dehydrogenase (ethanol, NADP), EC 1.1.1.1, 1.1.1.184, 1.1.1.2, 1.1.1.21, 1.1.1.71
   Ethanol + Nicotinamide adenine dinucleotide phosphate ⇌ Acetaldehyde + H+ + Nicotinamide adenine dinucleotide phosphate - reduced  (cytosol)
   Genes: k141_138_98 or k141_26_16 or k141_44_10 or k141_80_112

19. Enolase, EC 4.2.1.11
   D-Glycerate 2-phosphate ⇌ H2O + Phosphoenolpyruvate  (cytosol)
   Genes: k141_80_387

20. Pyruvate kinase, EC 2.7.1.40
   ADP + H+ + Phosphoenolpyruvate → ATP + Pyruvate  (cytosol)
   Genes: k141_65_226 or k141_65_48 or k141_90_69

21. L-lactate dehydrogenase, EC 1.1.1.27
   L-Lactate + Nicotinamide adenine dinucleotide ⇌ H+ + Nicotinamide adenine dinucleotide - reduced + Pyruvate  (cytosol)
   Genes: k141_108_88 or k141_157_37

22. Pyruvate dehydrogenase, EC 1.2.1.51, 1.2.4.1, 1.8.1.4, 2.3.1.12
   Coenzyme A + Nicotinamide adenine dinucleotide + Pyruvate → Acetyl-CoA + CO2 + Nicotinamide adenine dinucleotide - reduced  (cytosol)
   Genes: k141_129_288 or k141_79_96 or (k141_129_286 and k141_86_124) or (k141_129_287 and k141_129_288) or (k141_129_287 and k141_44_30) or (k141_129_286 and k141_129_287 and k141_129_288) or (k141_129_286 and k141_44_30 and k141_86_124)

23. Pyruvate-ferredoxin oxidoreductase, EC 1.2.7.1, 1.2.7.11
   Coenzyme A + 2 Oxidized ferredoxin + Pyruvate → Acetyl-CoA + CO2 + 2 Reduced ferredoxin + H+  (cytosol)
   Genes: k141_144_11

24. Phosphoenolpyruvate synthase, EC 2.7.9.2
   ATP + H2O + Pyruvate → AMP + 2 H+ + Phosphoenolpyruvate + Phosphate  (cytosol)
   Genes: k141_65_74

25. Glucose-1-phosphatase, EC 3.1.3.10
   D-Glucose 1-phosphate + H2O → D-Glucose + Phosphate  (cytosol)
   Genes: k141_132_59 or k141_136_143 or k141_79_16

26. Glucose-1-phosphatase, EC 3.1.3.10
   D-Glucose 1-phosphate + H2O → D-Glucose + Phosphate  (periplasm)
   Genes: k141_103_22 or k141_167_113

27. Glycine-cleavage complex, EC 1.8.1.4
   Dihydrolipolprotein H2S2X + Nicotinamide adenine dinucleotide → H+ + Lipoylprotein S2X + Nicotinamide adenine dinucleotide - reduced  (cytosol)
   Genes: k141_129_288 or k141_44_30 or (k141_129_288 and k141_79_96) or (k141_129_288 and k141_80_252 and k141_80_253)

28. Glucose-1-phosphate adenylyltransferase, EC 2.7.7.27
   ATP + D-Glucose 1-phosphate + H+ → ADPglucose + Diphosphate  (cytosol)
   Genes: k141_28_5 or k141_30_103

29. Glucokinase/hexokinase (glc-A)
   ATP + Alpha D-glucose → ADP + Alpha-D-glucose 6 phosphate + H+  (cytosol)
   Genes: k141_90_93

30. Phosphoenolpyruvate carboxykinase (GTP), EC 4.1.1.32
   GTP + Oxaloacetate → CO2 + GDP + Phosphoenolpyruvate  (cytosol)
   Genes: k141_30_136

31. 1,4-alpha-glucan branching enzyme (glycogen -> bglycogen), EC 2.4.1.18
   Glycogen C6H10O5 → Branching glycogen  (cytosol)
   Genes: k141_30_101

32. Glycogen debranching enzyme (bglycogen -> glycogen), EC 2.4.1.18
   Branching glycogen → Glycogen C6H10O5  (cytosol)
   Genes: k141_30_102

Subsystem: Glycolysis / Gluconeogenesis